One subsystem of model_Tgondii_diamond (BioSystemsUM/merlinv4_paper), a genome-scale metabolic model of Toxoplasma gondii ME49: 6 reactions and 10 genes.

1. Phenol + Oxygen + NADPH + H+ <=> Catechol + NADP+ + H2O, EC 1.14.13.7
   Oxygen + Phenol + H+ + NADPH ⇌ H2O + NADP+ + Catechol  (inside)
   Genes: TGME49_220360
   KEGG R00815

2. 4-Carboxy-2-hydroxy-6-methoxy-6-oxohexa-2,4-dienoate <=> 2-Pyrone-4,6-dicarboxylate + Methanol
   4-Carboxy-2-hydroxy-6-methoxy-6-oxohexa-2,4-dienoate ⇌ 2-Pyrone-4,6-dicarboxylate + Methanol  (inside)
   KEGG R09274

3. 4-Nitrophenyl phosphate + H2O <=> 4-Nitrophenol + Orthophosphate, EC 3.1.3.1, 3.1.3.2, 3.1.3.41
   H2O + 4-Nitrophenyl phosphate ⇌ Orthophosphate + 4-Nitrophenol  (inside)
   Genes: GAP50 [TGME49_219320] or TGME49_228160 or IMC2A [TGME49_228170] or TGME49_297650 or TGME49_289980
   KEGG R03024

4. Parathion + [Reduced NADPH---hemoprotein reductase] + Oxygen <=> Paraoxon + [Oxidized NADPH---hemoprotein reductase] + Sulfur + H2O, EC 1.14.14.1
   Oxygen + Parathion + [Reduced NADPH---hemoprotein reductase] ⇌ H2O + [Oxidized NADPH---hemoprotein reductase] + Paraoxon + Sulfur  (inside)
   Genes: TGME49_315770
   KEGG R05259

5. Benzoyl phosphate + H2O <=> Benzoate + Orthophosphate, EC 3.6.1.7
   H2O + Benzoyl phosphate ⇌ Benzoate + Orthophosphate  (inside)
   Genes: TGME49_258940
   KEGG R01421

6. (S)-3-Hydroxybutanoyl-CoA <=> Crotonoyl-CoA + H2O, EC 4.2.1.17
   (S)-3-Hydroxybutanoyl-CoA ⇌ H2O + Crotonoyl-CoA  (inside)
   Genes: TGME49_242390 or TGME49_317705
   KEGG R03026

Subsystem: Aminobenzoate degradation